One subsystem of BiGGr 562_13783, a genome-scale metabolic model of Escherichia coli (genome 562.13783): 72 reactions and 46 genes.
The model file names no subsystems; reactions are grouped by the subsystem or pathway that their identifiers have in BiGG, VMH, KEGG or MetaCyc, so a group may be only a fragment of its pathway.

reaction | equation | compartment | EC | gene rule | PMID
sedoheptulose 7-phosphate isomerase | sedoheptulose 7-phosphate(2-) -> D-glycero-D-manno-heptose 7-phosphate(2-) | cytosol | 5.3.1.28 | JHIPOGAN_00569 | -
D-glycero-D-manno-heptose 7-phosphate kinase | ATP(4-) + D-glycero-D-manno-heptose 7-phosphate(2-) -> ADP(3-) + D-glycero-beta-D-manno-heptose 1,7-bisphosphate(4-) + hydron | cytosol | - | JHIPOGAN_02354 | -
D-glycero-D-manno-heptose 1,7-bisphosphate phosphatase | D-glycero-beta-D-manno-heptose 1,7-bisphosphate(4-) + H2O -> D-glycero-beta-D-manno-heptose 1-phosphate(2-) + phosphate | cytosol | - | JHIPOGAN_00615 | -
D-glycero-D-manno-hepose 1-phosphate adenyltransferase | ATP(4-) + D-glycero-beta-D-manno-heptose 1-phosphate(2-) + hydron -> ADP-D-glycero-beta-D-manno-heptose(2-) + diphosphate(3-) | cytosol | 2.7.7.70 | JHIPOGAN_02354 | -
ADP-D-glycero-D-manno-heptose epimerase | ADP-D-glycero-beta-D-manno-heptose(2-) -> ADP-L-glycero-beta-D-manno-heptose(2-) | cytosol | 5.1.3.20 | JHIPOGAN_01680 | -
heptosyltransferase I (LPS core synthesis) | ADP-L-glycero-beta-D-manno-heptose(2-) + (Kdo)2-lipid A(6-) (E. coli) -> ADP(3-) + hydron + heptosyl-(KDO)2-lipid A(6-) | cytosol | 2.4 | JHIPOGAN_01678 | -
Heptosyltransferase II (LPS core synthesis) | ADP-L-glycero-beta-D-manno-heptose(2-) + heptosyl-(KDO)2-lipid A(6-) -> Heptosyl-heptosyl-kdo2-lipidA + ADP(3-) + hydron | cytosol | - | JHIPOGAN_01679 | -
LPS heptose kinase I (LPS core synthesis) | Heptosyl-heptosyl-kdo2-lipidA + ATP(4-) -> Phospho-heptosyl-heptosyl-kdo2-lipidA + ADP(3-) + hydron | cytosol | - | JHIPOGAN_01672 | -
Heptosyltransferase III (LPS core synthesis) | Phospho-heptosyl-heptosyl-kdo2-lipidA + ADP-L-glycero-beta-D-manno-heptose(2-) -> Heptosyl-phospho-heptosyl-heptosyl-kdo2-lipidA + ADP(3-) + hydron | cytosol | - | JHIPOGAN_01670 | -
LPS heptose kinase II (LPS core synthesis) | Heptosyl-phospho-heptosyl-heptosyl-kdo2-lipidA + ATP(4-) -> Phospho-heptosyl-phospho-heptosyl-heptosyl-kdo2-lipidA + ADP(3-) + hydron | cytosol | - | GAP | -
3-deoxy-D-manno-octulosonic acid transferase III (LPS core biosynthesis) | Phospho-heptosyl-phospho-heptosyl-heptosyl-kdo2-lipidA + CMP-3-deoxy-beta-D-manno-octulosonate(2-) -> Kdo-phospho-heptosyl-phospho-heptosyl-heptosyl-kdo2-lipidA + cytidine 5'-monophosphate(2-) + hydron | cytosol | - | GAP | -
Rhamnosyltransferase I (LPS core biosynthesis) | Kdo-phospho-heptosyl-phospho-heptosyl-heptosyl-kdo2-lipidA + dTDP-6-deoxy-beta-L-mannose(2-) -> Inner core oligosaccharide lipid A (E coli) + dTDP(3-) + hydron | cytosol | - | GAP | -
Glucosyltransferase I (LPS core synthesis) | Inner core oligosaccharide lipid A (E coli) + UDP-alpha-D-glucose(2-) -> Glucosyl-inner core oligosaccharide lipid A + hydron + UDP(3-) | cytosol | - | JHIPOGAN_01671 | -
Galactosyltransferase I (LPS core synthesis) | Glucosyl-inner core oligosaccharide lipid A + UDP-alpha-D-glucose(2-) -> Galactosyl-glucosyl-inner core oligosaccharide lipid A + hydron + UDP(3-) | cytosol | - | GAP | -
Glucosyltransferase II (LPS core synthesis) | Galactosyl-glucosyl-inner core oligosaccharide lipid A + UDP-alpha-D-glucose(2-) -> Glucosyl-galactosyl-glucosyl-inner core oligosaccharide lipid A + hydron + UDP(3-) | cytosol | - | GAP | -
Glucosyltransferase III (LPS core synthesis) | Glucosyl-galactosyl-glucosyl-inner core oligosaccharide lipid A + UDP-alpha-D-glucose(2-) -> Glucosyl-glucosyl-galactosyl-glucosyl-inner core oligosaccharide lipid A + hydron + UDP(3-) | cytosol | - | GAP | -
Heptosyltransferase IV (LPS core synthesis) | Glucosyl-glucosyl-galactosyl-glucosyl-inner core oligosaccharide lipid A + ADP-L-glycero-beta-D-manno-heptose(2-) -> Core oligosaccharide lipid A + ADP(3-) + hydron | cytosol | - | GAP | -
Core oligosaccharide lipid A transport via ABC system (periplasm) | Core oligosaccharide lipid A [cytosol] + ATP(4-) [cytosol] + H2O [cytosol] -> Core oligosaccharide lipid A [periplasm] + ADP(3-) [cytosol] + hydron [cytosol] + phosphate [cytosol] | several | - | JHIPOGAN_05054 | -
4-amino-4-deoxy-L-arabinotransferase (LPS lipid A modification, periplasmic face of membrane)) | Core oligosaccharide lipid A + Undecaprenyl phosphate-4-amino-4-deoxy-L-arabinose -> 4-Amino-4-deoxy-L-arabinose modified core oligosaccharide lipid A + ditrans,polycis-undecaprenyl phosphate(2-) | periplasm | - | JHIPOGAN_04420 | -
Arabinose modified core oligosaccharide lipid A transport via ABC system (periplasm to extracellular) | 4-Amino-4-deoxy-L-arabinose modified core oligosaccharide lipid A [periplasm] + ATP(4-) [cytosol] + H2O [cytosol] -> 4-Amino-4-deoxy-L-arabinose modified core oligosaccharide lipid A [extracellular space] + ADP(3-) [cytosol] + hydron [cytosol] + phosphate [cytosol] | several | - | JHIPOGAN_00941 and JHIPOGAN_00942 and JHIPOGAN_02103 and JHIPOGAN_02101 and JHIPOGAN_02102 and JHIPOGAN_00756 and JHIPOGAN_00163 | -
undecaprenyl phosphate transport (cytoplasm to periplasm) | ditrans,polycis-undecaprenyl phosphate(2-) [periplasm] -> ditrans,polycis-undecaprenyl phosphate(2-) [cytosol] | several | - | - | -
Undecaprenyl phosphate-L-Ara4FN transferase | ditrans,polycis-undecaprenyl phosphate(2-) + UDP-4-deoxy-4-formamido-beta-L-arabinopyranose(2-) -> Undecaprenyl phosphate-4-amino-4-formyl-L-arabinose + UDP(3-) | cytosol | - | JHIPOGAN_04417 | -
Undecaprenyl phosphate-L-Ara4FN formylase | Undecaprenyl phosphate-4-amino-4-formyl-L-arabinose + H2O -> Undecaprenyl phosphate-4-amino-4-deoxy-L-arabinose + formate | cytosol | - | JHIPOGAN_04419 | -
Transport (cytoplasm to periplasm) | Undecaprenyl phosphate-4-amino-4-deoxy-L-arabinose [cytosol] -> Undecaprenyl phosphate-4-amino-4-deoxy-L-arabinose [periplasm] | several | - | JHIPOGAN_04422 and JHIPOGAN_04421 | -
Lipid A core kinase (periplasm) | Core oligosaccharide lipid A + ditrans,polycis-undecaprenyl diphosphate(3-) -> Core oligosaccharide lipid A diphosphate + ditrans,polycis-undecaprenyl phosphate(2-) | periplasm | - | JHIPOGAN_04348 | -
Core oligosaccharide lipid A diphosphate transport via ABC system (periplasm to extracellular) | Core oligosaccharide lipid A diphosphate [periplasm] + ATP(4-) [cytosol] + H2O [cytosol] -> Core oligosaccharide lipid A diphosphate [extracellular space] + ADP(3-) [cytosol] + hydron [cytosol] + phosphate [cytosol] | several | - | JHIPOGAN_00941 and JHIPOGAN_00942 and JHIPOGAN_02103 and JHIPOGAN_02101 and JHIPOGAN_02102 and JHIPOGAN_00756 and JHIPOGAN_00163 | -
Core oligosaccharide lipid A transport via ABC system (periplasm to extracellular) | Core oligosaccharide lipid A [periplasm] + ATP(4-) [cytosol] + H2O [cytosol] -> Core oligosaccharide lipid A [extracellular space] + ADP(3-) [cytosol] + hydron [cytosol] + phosphate [cytosol] | several | - | JHIPOGAN_00163 and JHIPOGAN_02102 and JHIPOGAN_00941 and JHIPOGAN_02101 and JHIPOGAN_02103 and JHIPOGAN_00756 and JHIPOGAN_00942 | -
Core oligosaccharide lipid A:hexadecanoate transferase (n-C16:0) (extracellular membrane) | Core oligosaccharide lipid A + hydron + hexadecanoate -> Hepta-acylated core oligosaccharide lipid A (E. coli) + H2O | extracellular space | - | JHIPOGAN_00181 | -
O16 anitgen (x4) ligase (periplasm) | Core oligosaccharide lipid A + (O16 antigen)x4 undecaprenyl diphosphate -> (O16 antigen)x4 core oligosaccharide lipid A + hydron + ditrans,polycis-undecaprenyl diphosphate(3-) | periplasm | - | GAP | -
O16 antigen (x4) core oligosaccharide lipid A transport via ABC system (periplasm to extracellular) | (O16 antigen)x4 core oligosaccharide lipid A [periplasm] + ATP(4-) [cytosol] + H2O [cytosol] -> (O16 antigen)x4 core oligosaccharide lipid A [extracellular space] + ADP(3-) [cytosol] + hydron [cytosol] + phosphate [cytosol] | several | - | JHIPOGAN_00941 and JHIPOGAN_00942 and JHIPOGAN_02103 and JHIPOGAN_02101 and JHIPOGAN_02102 and JHIPOGAN_00756 and JHIPOGAN_00163 | -
Enterobacterial common antigen (x4) O-antigen ligase (periplasm) | Core oligosaccharide lipid A + (enterobacterial common antigen)x4 undecaprenyl-diphosphate -> (enterobacterial common antigen)x4 core oligosaccharide lipid A + hydron + ditrans,polycis-undecaprenyl diphosphate(3-) | periplasm | - | GAP | -
Enterobacterial common antigen (x4) core oligosaccharide lipid A transport via ABC system (periplasm to extracellular) | (enterobacterial common antigen)x4 core oligosaccharide lipid A [periplasm] + ATP(4-) [cytosol] + H2O [cytosol] -> (enterobacterial common antigen)x4 core oligosaccharide lipid A [extracellular space] + ADP(3-) [cytosol] + hydron [cytosol] + phosphate [cytosol] | several | - | JHIPOGAN_00941 and JHIPOGAN_00942 and JHIPOGAN_02103 and JHIPOGAN_02101 and JHIPOGAN_02102 and JHIPOGAN_00756 and JHIPOGAN_00163 | -
3-deoxy -D-manno-octulosonic -acid 8-phosphate synthase | aldehydo-D-arabinose 5-phosphate(2-) + H2O + phosphonatoenolpyruvate -> 3-deoxy-alpha-D-manno-2-octulosonate-8-phosphate(3-) + phosphate | cytosol | 2.5.1.55 | JHIPOGAN_03081 | -
3-deoxy-manno-octulosonate-8-phosphatase | H2O + 3-deoxy-alpha-D-manno-2-octulosonate-8-phosphate(3-) -> 3-deoxy-alpha-D-manno-oct-2-ulosonate + phosphate | cytosol | 3.1.3.45 | JHIPOGAN_02104 | -
3-deoxy-manno-octulosonate cytidylyltransferase | CTP(4-) + 3-deoxy-alpha-D-manno-oct-2-ulosonate -> CMP-3-deoxy-beta-D-manno-octulosonate(2-) + diphosphate(3-) | cytosol | 2.7.7.38 | JHIPOGAN_05049 | -
3-deoxy-D-manno-octulosonic acid transferase | CMP-3-deoxy-beta-D-manno-octulosonate(2-) + lipid IVA(4-) -> cytidine 5'-monophosphate(2-) + hydron + (KDO)-lipid IVA(5-) | cytosol | 2.4.99.12 | JHIPOGAN_01669 | -
3-deoxy-D-manno-octulosonic acid transferase | CMP-3-deoxy-beta-D-manno-octulosonate(2-) + (KDO)-lipid IVA(5-) -> cytidine 5'-monophosphate(2-) + hydron + (KDO)2-lipid IVA(6-) | cytosol | 2.4.99.13 | JHIPOGAN_01669 | -
Endotoxin Synthesis (lauroyl transferase) | Dodecanoyl-ACP (n-C12:0ACP) + (KDO)2-lipid IVA(6-) -> Acyl carrier protein + KDO(2)-lipid IV(A) with laurate | cytosol | - | JHIPOGAN_02869 | -
UDP-N-acetylglucosamine acyltransferase | (R)-3-Hydroxytetradecanoyl-[acyl-carrier protein] + UDP-N-acetyl-alpha-D-glucosamine(2-) <-> Acyl carrier protein + UDP-3-O-[(3R)-3-hydroxytetradecanoyl]-N-acetylglucosamine(2-) | cytosol | - | JHIPOGAN_02908 and JHIPOGAN_00635 | -
UDP-3-O-acetylglucosamine deacetylase | H2O + UDP-3-O-[(3R)-3-hydroxytetradecanoyl]-N-acetylglucosamine(2-) -> acetate + UDP-3-O-[(3R)-3-hydroxytetradecanoyl]-alpha-D-glucosamine(1-) | cytosol | 3.5.1.108 | JHIPOGAN_00717 | -
UDP-3-O-(3-hydroxymyristoyl)glucosamine acyltransferase | (R)-3-Hydroxytetradecanoyl-[acyl-carrier protein] + UDP-3-O-[(3R)-3-hydroxytetradecanoyl]-alpha-D-glucosamine(1-) -> Acyl carrier protein + UDP-2,3-bis(3-hydroxytetradecanoyl)glucosamine + hydron | cytosol | - | JHIPOGAN_00637 | -
UDP-sugar hydrolase | UDP-2,3-bis(3-hydroxytetradecanoyl)glucosamine + H2O -> 2 hydron + lipid X(2-) + uridine 5'-monophosphate(2-) | cytosol | - | JHIPOGAN_00314 | -
Lipid A disaccaride synthase | UDP-2,3-bis(3-hydroxytetradecanoyl)glucosamine + lipid X(2-) -> hydron + 2,3,2',3'-tetrakis(3-hydroxytetradecanoyl)-alpha-D-glucosaminyl-1,6-beta-D-glucosamine 1-phosphate(2-) + UDP(3-) | cytosol | - | JHIPOGAN_00634 | -
Tetraacyldisaccharide 4'kinase | ATP(4-) + 2,3,2',3'-tetrakis(3-hydroxytetradecanoyl)-alpha-D-glucosaminyl-1,6-beta-D-glucosamine 1-phosphate(2-) -> ADP(3-) + hydron + lipid IVA(4-) | cytosol | 2.7.1.130 | JHIPOGAN_05053 | -
Endotoxin Synthesis (myristoyl transferase) | KDO(2)-lipid IV(A) with laurate + Myristoyl-ACP (n-C14:0ACP) -> Acyl carrier protein + (Kdo)2-lipid A(6-) (E. coli) | cytosol | - | JHIPOGAN_03881 | -
lipid A transport via ABC system (periplasm) | ATP(4-) [cytosol] + H2O [cytosol] + (Kdo)2-lipid A(6-) (E. coli) [cytosol] -> ADP(3-) [cytosol] + hydron [cytosol] + (Kdo)2-lipid A(6-) (E. coli) [periplasm] + phosphate [cytosol] | several | - | JHIPOGAN_05054 | -
Phosphoethanolamine transferase (c-C16:1) | Phosphatidylethanolamine (dihexadec-9enoyl, n-C16:1) + (Kdo)2-lipid A(6-) (E. coli) -> 1,2-di-palmitoleoyl-2-sn-glycerol + Phosphoethanolamine KDO(2)-lipid (A) | periplasm | - | JHIPOGAN_01761 | -
Phosphoethanolamine lipid A transport via ABC system (periplasm to extracellular) | Phosphoethanolamine KDO(2)-lipid (A) [periplasm] + ATP(4-) [cytosol] + H2O [cytosol] -> Phosphoethanolamine KDO(2)-lipid (A) [extracellular space] + ADP(3-) [cytosol] + hydron [cytosol] + phosphate [cytosol] | several | - | JHIPOGAN_00941 and JHIPOGAN_00942 and JHIPOGAN_02103 and JHIPOGAN_02101 and JHIPOGAN_02102 and JHIPOGAN_00756 and JHIPOGAN_00163 | -
lipid A transport via ABC system (periplasm to extracellular) | ATP(4-) [cytosol] + H2O [cytosol] + (Kdo)2-lipid A(6-) (E. coli) [periplasm] -> ADP(3-) [cytosol] + hydron [cytosol] + (Kdo)2-lipid A(6-) (E. coli) [extracellular space] + phosphate [cytosol] | several | - | JHIPOGAN_00941 and JHIPOGAN_00942 and JHIPOGAN_02103 and JHIPOGAN_02101 and JHIPOGAN_02102 and JHIPOGAN_00756 and JHIPOGAN_00163 | -
Lipid A:hexadecanoate transferase (n-C16:0) (extracellular membrane) | hydron + hexadecanoate + (Kdo)2-lipid A(6-) (E. coli) -> Hepta-acylated KDO(2)-lipid (A) + H2O | extracellular space | - | JHIPOGAN_00181 | -
Phosphoethanolamine transferase (c-C16:1) | Phosphatidylethanolamine (dioctadec-11-enoyl, n-C18:1) + (Kdo)2-lipid A(6-) (E. coli) -> 1,2-di-[(11Z)-octadecenoyl]glycerol + Phosphoethanolamine KDO(2)-lipid (A) | periplasm | - | JHIPOGAN_01761 | -
Endotoxin Synthesis (palmitoleoyl ACP) | Cis-hexadec-9-enoyl-[acyl-carrier protein] (n-C16:1) + (KDO)2-lipid IVA(6-) -> Acyl carrier protein + KDO(2)-lipid IV(A) with palmitoleoyl | cytosol | - | JHIPOGAN_04589 | -
Endotoxin Synthesis (myristoyl transferase) | KDO(2)-lipid IV(A) with palmitoleoyl + Myristoyl-ACP (n-C14:0ACP) -> Acyl carrier protein + Cold adapted KDO(2)-lipid (A) | cytosol | - | JHIPOGAN_03881 | -
Lipid (cold) A transport via ABC system (periplasm) | Cold adapted KDO(2)-lipid (A) [cytosol] + ATP(4-) [cytosol] + H2O [cytosol] -> Cold adapted KDO(2)-lipid (A) [periplasm] + ADP(3-) [cytosol] + hydron [cytosol] + phosphate [cytosol] | several | - | JHIPOGAN_05054 | -
Cold lipid A transport via ABC system (periplasm to extracellular) | Cold adapted KDO(2)-lipid (A) [periplasm] + ATP(4-) [cytosol] + H2O [cytosol] -> Cold adapted KDO(2)-lipid (A) [extracellular space] + ADP(3-) [cytosol] + hydron [cytosol] + phosphate [cytosol] | several | - | JHIPOGAN_00941 and JHIPOGAN_00942 and JHIPOGAN_02103 and JHIPOGAN_02101 and JHIPOGAN_02102 and JHIPOGAN_00756 and JHIPOGAN_00163 | -
enterobacterial common antigen transferase (flippase, cytoplasm to periplasm) | alpha-D-FucNAc4-(1->4)-beta-D-ManNAcA-(1->4)-D-GlcNAc-undecaprenyl diphosphate(3-) [cytosol] -> alpha-D-FucNAc4-(1->4)-beta-D-ManNAcA-(1->4)-D-GlcNAc-undecaprenyl diphosphate(3-) [periplasm] | several | - | JHIPOGAN_01512 | -
Enterobacterial common antigen polymerase (periplasm) | 2 alpha-D-FucNAc4-(1->4)-beta-D-ManNAcA-(1->4)-D-GlcNAc-undecaprenyl diphosphate(3-) -> (enterobacterial common antigen)x2 undecaprenyl-diphosphate + hydron + ditrans,polycis-undecaprenyl diphosphate(3-) | periplasm | - | JHIPOGAN_01519 and JHIPOGAN_01510 | -
Enterobacterial common antigen polymerase (periplasm) | (enterobacterial common antigen)x2 undecaprenyl-diphosphate + alpha-D-FucNAc4-(1->4)-beta-D-ManNAcA-(1->4)-D-GlcNAc-undecaprenyl diphosphate(3-) -> (enterobacterial common antigen)x3 undecaprenyl-diphosphate + hydron + ditrans,polycis-undecaprenyl diphosphate(3-) | periplasm | - | JHIPOGAN_01519 and JHIPOGAN_01510 | -
Enterobacterial common antigen polymerase (periplasm) | (enterobacterial common antigen)x3 undecaprenyl-diphosphate + alpha-D-FucNAc4-(1->4)-beta-D-ManNAcA-(1->4)-D-GlcNAc-undecaprenyl diphosphate(3-) -> (enterobacterial common antigen)x4 undecaprenyl-diphosphate + hydron + ditrans,polycis-undecaprenyl diphosphate(3-) | periplasm | - | JHIPOGAN_01519 and JHIPOGAN_01510 | -
UDP-glucuronate C-4'' decarboxylase | NAD(1-) + UDP-alpha-D-glucuronate(3-) -> CO2 + NADH(2-) + UDP-beta-L-threo-pentopyranos-4-ulose(2-) | cytosol | 1.1.1.305 | JHIPOGAN_04418 | -
UDP-4''-ketopentose:UDP-4-amino-4-deoxy-L-arabinose aminotransferase | L-glutamate(1-) + UDP-beta-L-threo-pentopyranos-4-ulose(2-) <-> 2-oxoglutarate(2-) + UDP-4-amino-4-deoxy-beta-L-arabinopyranose(1-) | cytosol | 2.6.1.87 | JHIPOGAN_04416 | -
UDP-L-Ara4N formyltransferase | (6R)-10-formyltetrahydrofolate(2-) + UDP-4-amino-4-deoxy-beta-L-arabinopyranose(1-) -> hydron + (6S)-5,6,7,8-tetrahydrofolate(2-) + UDP-4-deoxy-4-formamido-beta-L-arabinopyranose(2-) | cytosol | 2.1.2.13 | JHIPOGAN_04418 | -
KDO(2)-lipid IV A transport via ABC system (periplasm to extracellular) | ATP(4-) [cytosol] + H2O [cytosol] + (KDO)2-lipid IVA(6-) [periplasm] -> ADP(3-) [cytosol] + hydron [cytosol] + (KDO)2-lipid IVA(6-) [extracellular space] + phosphate [cytosol] | several | - | JHIPOGAN_00941 and JHIPOGAN_00942 and JHIPOGAN_02103 and JHIPOGAN_02101 and JHIPOGAN_02102 and JHIPOGAN_00756 and JHIPOGAN_00163 | -
3-hydroxybenzoyl-CoA thioesterase | 3-hydroxybenzoyl-CoA(4-) + H2O -> 3-hydroxybenzoic acid + coenzyme A(4-) | cytosol | - | JHIPOGAN_00207 | -
Rhamanosyl-N-acetylglucosamyl-undecaprenyl diphosphate O-acetyltransferase (LPS O16 antigen biosynthesis) | Rhamanosyl-N-acetylglucosamyl-undecaprenyl diphosphate + acetyl-CoA(4-) -> O-acetyl-rhamanosyl-N-acetylglucosamyl-undecaprenyl diphosphate + coenzyme A(4-) | cytosol | - | GAP | -
Glucosyltransferase I (LPS O16 antigen biosynthesis) | O-acetyl-rhamanosyl-N-acetylglucosamyl-undecaprenyl diphosphate + UDP-alpha-D-glucose(2-) -> Glucosyl-O-acetyl-rhamanosyl-N-acetylglucosamyl-undecaprenyl diphosphate + hydron + UDP(3-) | cytosol | - | GAP | -
Galactofuranosyltransferase (LPS O16 antigen biosynthesis) | Glucosyl-O-acetyl-rhamanosyl-N-acetylglucosamyl-undecaprenyl diphosphate + UDP-alpha-D-galactofuranose(2-) -> Galactofuranosyl-glucosyl-O-acetyl-rhamanosyl-N-acetylglucosamyl-undecaprenyl diphosphate + hydron + UDP(3-) | cytosol | - | GAP | -
Glucosyltransferase II (LPS O16 antigen biosynthesis) | Galactofuranosyl-glucosyl-O-acetyl-rhamanosyl-N-acetylglucosamyl-undecaprenyl diphosphate + UDP-alpha-D-glucose(2-) -> O16 antigen undecaprenyl diphosphate + hydron + UDP(3-) | cytosol | - | - | -
O16 antigen (flippase, cytoplasm to periplasm) | O16 antigen undecaprenyl diphosphate [cytosol] -> O16 antigen undecaprenyl diphosphate [periplasm] | several | - | GAP | -
O16 antigen polymerase (periplasm) | (O16 antigen)x2 undecaprenyl diphosphate + O16 antigen undecaprenyl diphosphate -> (O16 antigen)x3 undecaprenyl diphosphate + hydron + ditrans,polycis-undecaprenyl diphosphate(3-) | periplasm | - | GAP | -
O16 antigen polymerase (periplasm) | (O16 antigen)x3 undecaprenyl diphosphate + O16 antigen undecaprenyl diphosphate -> (O16 antigen)x4 undecaprenyl diphosphate + hydron + ditrans,polycis-undecaprenyl diphosphate(3-) | periplasm | - | GAP | -
O16 antigen polymerase (periplasm) | 2 O16 antigen undecaprenyl diphosphate -> (O16 antigen)x2 undecaprenyl diphosphate + hydron + ditrans,polycis-undecaprenyl diphosphate(3-) | periplasm | - | GAP | -

Subsystem: Lipopolysaccharide Biosynthesis / Recycling